guanosine nucleotides degradation III in an organism or community that the file does not name
Subsystem of Faecimonas_sp017886705_corn_gapFilled_adapted (ParkinsonLab/Chicken_microbiome), a genome-scale metabolic model of an organism or community that the file does not name. It holds 11 reactions and 2 genes.

1. Adenosine:phosphate alpha-D-ribosyltransferase (rxn01138_c0), EC 2.4.2.1
   Phosphate + Adenosine <=> Ribose 1-phosphate + Adenine  (cytosol)
   Genes: k141_213_29433_30143
   KEGG R01561; MetaNetX MNXR103343

2. Deoxyadenosine:orthophosphate ribosyltransferase (rxn01859_c0), EC 2.4.2.1
   Phosphate + Deoxyadenosine <=> Adenine + deoxyribose-1-phosphate  (cytosol)
   Genes: k141_213_29433_30143
   KEGG R02557; MetaNetX MNXR103344

3. Deoxyguanosine:orthophosphate ribosyltransferase (rxn01446_c0), EC 2.4.2.2, 2.4.2.4
   Phosphate + Deoxyguanosine <=> deoxyribose-1-phosphate + Guanine  (cytosol)
   Genes: k141_213_29433_30143 or k141_214_38400_39578
   KEGG R01969; MetaNetX MNXR103346

4. guanosine:phosphate alpha-D-ribosyltransferase (rxn01548_c0), EC 2.4.2.1
   Phosphate + Guanosine <=> Ribose 1-phosphate + Guanine  (cytosol)
   Genes: k141_213_29433_30143
   KEGG R02147; MetaNetX MNXR103345

5. inosine:phosphate alpha-D-ribosyltransferase (rxn01358_c0), EC 2.4.2.1
   Phosphate + Inosine <=> Ribose 1-phosphate + HYXN  (cytosol)
   Genes: k141_213_29433_30143
   KEGG R01863; MetaNetX MNXR103347

6. Deoxyinosine:orthophosphate ribosyltransferase (rxn01985_c0), EC 2.4.2.2, 2.4.2.4
   Phosphate + Deoxyinosine <=> deoxyribose-1-phosphate + HYXN  (cytosol)
   Genes: k141_213_29433_30143 or k141_214_38400_39578
   KEGG R02748; MetaNetX MNXR103348

7. deoxyuridine:orthophosphate 2-deoxy-D-ribosyltransferase (rxn01799_c0), EC 2.4.2.2, 2.4.2.4
   Phosphate + Deoxyuridine <=> Uracil + deoxyribose-1-phosphate  (cytosol)
   Genes: k141_213_29433_30143 or k141_214_38400_39578
   KEGG R02484; MetaNetX MNXR97818

8. purine-nucleoside:phosphate ribosyltransferase (rxn01684_c0), EC 2.4.2.1
   Phosphate + Nebularine <=> Ribose 1-phosphate + Purine  (cytosol)
   Genes: k141_213_29433_30143
   KEGG R08368; MetaNetX MNXR103350

9. N-Ribosylnicotinamide:orthophosphate ribosyltransferase (rxn01646_c0), EC 2.4.2.1
   Phosphate + N-Ribosylnicotinamide => H+ + Ribose 1-phosphate + Nicotinamide  (cytosol)
   Genes: k141_213_29433_30143
   KEGG R02294; MetaNetX MNXR103048

10. Nicotinate D-ribonucleoside:orthophosphate ribosyltransferase (rxn01647_c0), EC 2.4.2.1
   Phosphate + Nicotinate D-ribonucleoside => H+ + Ribose 1-phosphate + Niacin  (cytosol)
   Genes: k141_213_29433_30143
   KEGG R02295; MetaNetX MNXR102011

11. Xanthosine:orthophosphate ribosyltransferase (rxn01649_c0), EC 2.4.2.1
   Phosphate + Xanthosine => Ribose 1-phosphate + XAN  (cytosol)
   Genes: k141_213_29433_30143
   KEGG R02297; MetaNetX MNXR103349

Genes: k141_213_29433_30143, k141_214_38400_39578